The Consensus Genome-Scale Metabolic Model of Yeast (hongzhonglu/digital_cell_course): Transport [c, erm]
Organism: Saccharomyces cerevisiae S288C
72 reactions and 3 genes.

reaction | equation | compartment | EC | gene rule | PMID
r_3508: laurate transport, cytoplasm-ER membrane | laurate [cytoplasm] <-> laurate [endoplasmic reticulum membrane] | several | - | - | -
r_3509: myristate transport, cytoplasm-ER membrane | myristate [cytoplasm] <-> myristate [endoplasmic reticulum membrane] | several | - | - | -
r_3510: palmitate transport, cytoplasm-ER membrane | palmitate [cytoplasm] <-> palmitate [endoplasmic reticulum membrane] | several | - | - | -
r_3511: palmitoleate transport, cytoplasm-ER membrane | palmitoleate [cytoplasm] <-> palmitoleate [endoplasmic reticulum membrane] | several | - | - | -
r_3512: stearate transport, cytoplasm-ER membrane | stearate [cytoplasm] <-> stearate [endoplasmic reticulum membrane] | several | - | - | -
r_3513: oleate transport, cytoplasm-ER membrane | oleate [cytoplasm] <-> oleate [endoplasmic reticulum membrane] | several | - | - | -
r_3514: malonyl-CoA transport, cytoplasm-ER membrane | malonyl-CoA [cytoplasm] <-> malonyl-CoA [endoplasmic reticulum membrane] | several | - | - | -
r_3515: lauroyl-CoA transport, cytoplasm-ER membrane | lauroyl-CoA [cytoplasm] <-> lauroyl-CoA [endoplasmic reticulum membrane] | several | - | - | -
r_3516: myristoyl-CoA transport, cytoplasm-ER membrane | myristoyl-CoA [cytoplasm] <-> myristoyl-CoA [endoplasmic reticulum membrane] | several | - | - | -
r_3517: palmitoyl-CoA transport, cytoplasm-ER membrane | palmitoyl-CoA [cytoplasm] <-> palmitoyl-CoA [endoplasmic reticulum membrane] | several | - | - | -
r_3518: palmitoleoyl-CoA transport, cytoplasm-ER membrane | palmitoleoyl-CoA(4-) [cytoplasm] <-> palmitoleoyl-CoA(4-) [endoplasmic reticulum membrane] | several | - | - | -
r_3519: stearoyl-CoA transport, cytoplasm-ER membrane | stearoyl-CoA [cytoplasm] <-> stearoyl-CoA [endoplasmic reticulum membrane] | several | - | - | -
r_3520: oleoyl-CoA transport, cytoplasm-ER membrane | oleoyl-CoA [cytoplasm] <-> oleoyl-CoA [endoplasmic reticulum membrane] | several | - | - | -
r_3521: icosanoyl-CoA transport, cytoplasm-ER membrane | icosanoyl-CoA [cytoplasm] <-> icosanoyl-CoA [endoplasmic reticulum membrane] | several | - | - | -
r_3522: docosanoyl-CoA transport, cytoplasm-ER membrane | docosanoyl-CoA [cytoplasm] <-> docosanoyl-CoA [endoplasmic reticulum membrane] | several | - | - | -
r_3523: tetracosanoyl-CoA transport, cytoplasm-ER membrane | tetracosanoyl-CoA [cytoplasm] <-> tetracosanoyl-CoA [endoplasmic reticulum membrane] | several | - | - | -
r_3524: hexacosanoyl-CoA transport, cytoplasm-ER membrane | hexacosanoyl-CoA [cytoplasm] <-> hexacosanoyl-CoA [endoplasmic reticulum membrane] | several | - | - | -
r_3525: H+ transport, cytoplasm-ER membrane | H+ [cytoplasm] <-> H+ [endoplasmic reticulum membrane] | several | - | - | -
r_3526: H2O transport, cytoplasm-ER membrane | H2O [cytoplasm] <-> H2O [endoplasmic reticulum membrane] | several | - | AQY2 or AQY1 | -
r_3527: CO2 transport, cytoplasm-ER membrane | CO2 [cytoplasm] <-> CO2 [endoplasmic reticulum membrane] | several | - | - | -
r_3528: coenzyme A transport, cytoplasm-ER membrane | CoA [cytoplasm] <-> CoA [endoplasmic reticulum membrane] | several | - | - | -
r_3529: NADPH transport, cytoplasm-ER membrane | NADPH [cytoplasm] <-> NADPH [endoplasmic reticulum membrane] | several | - | - | -
r_3530: NADP(+) transport, cytoplasm-ER membrane | NADP(+) [cytoplasm] <-> NADP(+) [endoplasmic reticulum membrane] | several | - | - | -
r_3531: O2 transport, cytoplasm-ER membrane | oxygen [cytoplasm] <-> oxygen [endoplasmic reticulum membrane] | several | - | - | -
r_3532: NADH transport, cytoplasm-ER membrane | NADH [cytoplasm] <-> NADH [endoplasmic reticulum membrane] | several | - | - | -
r_3533: NAD transport, cytoplasm-ER membrane | NAD [cytoplasm] <-> NAD [endoplasmic reticulum membrane] | several | - | - | -
r_3534: glycerol 3-phosphate transport, cytoplasm-ER membrane | glycerol 3-phosphate [cytoplasm] <-> glycerol 3-phosphate [endoplasmic reticulum membrane] | several | - | - | -
r_3535: dihydroxyacetone phosphate transport, cytoplasm-ER membrane | dihydroxyacetone phosphate [cytoplasm] <-> dihydroxyacetone phosphate [endoplasmic reticulum membrane] | several | - | - | -
r_3536: diphosphate transport, cytoplasm-ER membrane | diphosphate [cytoplasm] <-> diphosphate [endoplasmic reticulum membrane] | several | - | - | -
r_3537: phosphate transport, cytoplasm-ER membrane | phosphate [cytoplasm] <-> phosphate [endoplasmic reticulum membrane] | several | - | - | -
r_3538: CTP transport, cytoplasm-ER membrane | CTP [cytoplasm] <-> CTP [endoplasmic reticulum membrane] | several | - | - | -
r_3539: CDP transport, cytoplasm-ER membrane | CDP [cytoplasm] <-> CDP [endoplasmic reticulum membrane] | several | - | - | -
r_3540: CMP transport, cytoplasm-ER membrane | CMP [cytoplasm] <-> CMP [endoplasmic reticulum membrane] | several | - | - | -
r_3541: CDP-ethanolamine transport, cytoplasm-ER membrane | CDP-ethanolamine [cytoplasm] <-> CDP-ethanolamine [endoplasmic reticulum membrane] | several | - | - | -
r_3542: CDP-choline transport, cytoplasm-ER membrane | CDP-choline [cytoplasm] <-> CDP-choline [endoplasmic reticulum membrane] | several | - | - | -
r_3543: ATP transport, cytoplasm-ER membrane | ATP [cytoplasm] <-> ATP [endoplasmic reticulum membrane] | several | - | - | -
r_3544: AMP transport, cytoplasm-ER membrane | AMP [cytoplasm] <-> AMP [endoplasmic reticulum membrane] | several | - | - | -
r_3545: L-serine transport, cytoplasm-ER membrane | L-serine [cytoplasm] <-> L-serine [endoplasmic reticulum membrane] | several | - | GAP1 | -
r_3546: myo-inositol transport, cytoplasm-ER membrane | myo-inositol [cytoplasm] <-> myo-inositol [endoplasmic reticulum membrane] | several | - | - | -
r_3547: S-adenosyl-L-methionine transport, cytoplasm-ER membrane | S-adenosyl-L-methionine [cytoplasm] <-> S-adenosyl-L-methionine [endoplasmic reticulum membrane] | several | - | - | -
r_3548: S-adenosyl-L-homocysteine transport, cytoplasm-ER membrane | S-adenosyl-L-homocysteine [cytoplasm] <-> S-adenosyl-L-homocysteine [endoplasmic reticulum membrane] | several | - | - | -
r_3549: episterol transport, cytoplasm-ER membrane | episterol [cytoplasm] <-> episterol [endoplasmic reticulum membrane] | several | - | - | -
r_3550: fecosterol transport, cytoplasm-ER membrane | fecosterol [cytoplasm] <-> fecosterol [endoplasmic reticulum membrane] | several | - | - | -
r_3551: lanosterol transport, cytoplasm-ER membrane | lanosterol [cytoplasm] <-> lanosterol [endoplasmic reticulum membrane] | several | - | - | -
r_3552: ergosterol transport, cytoplasm-ER membrane | ergosterol [cytoplasm] <-> ergosterol [endoplasmic reticulum membrane] | several | - | - | -
r_3553: zymosterol transport, cytoplasm-ER membrane | zymosterol [cytoplasm] <-> zymosterol [endoplasmic reticulum membrane] | several | - | - | -
r_3554: diglyceride (1-16:0, 2-16:1) transport, cytoplasm-ER membrane | diglyceride (1-16:0, 2-16:1) [cytoplasm] <-> diglyceride (1-16:0, 2-16:1) [endoplasmic reticulum membrane] | several | - | - | -
r_3555: diglyceride (1-16:1, 2-16:1) transport, cytoplasm-ER membrane | diglyceride (1-16:1, 2-16:1) [cytoplasm] <-> diglyceride (1-16:1, 2-16:1) [endoplasmic reticulum membrane] | several | - | - | -
r_3556: diglyceride (1-18:0, 2-16:1) transport, cytoplasm-ER membrane | diglyceride (1-18:0, 2-16:1) [cytoplasm] <-> diglyceride (1-18:0, 2-16:1) [endoplasmic reticulum membrane] | several | - | - | -
r_3557: diglyceride (1-18:1, 2-16:1) transport, cytoplasm-ER membrane | diglyceride (1-18:1, 2-16:1) [cytoplasm] <-> diglyceride (1-18:1, 2-16:1) [endoplasmic reticulum membrane] | several | - | - | -
r_3558: diglyceride (1-16:0, 2-18:1) transport, cytoplasm-ER membrane | diglyceride (1-16:0, 2-18:1) [cytoplasm] <-> diglyceride (1-16:0, 2-18:1) [endoplasmic reticulum membrane] | several | - | - | -
r_3559: diglyceride (1-16:1, 2-18:1) transport, cytoplasm-ER membrane | diglyceride (1-16:1, 2-18:1) [cytoplasm] <-> diglyceride (1-16:1, 2-18:1) [endoplasmic reticulum membrane] | several | - | - | -
r_3560: diglyceride (1-18:0, 2-18:1) transport, cytoplasm-ER membrane | diglyceride (1-18:0, 2-18:1) [cytoplasm] <-> diglyceride (1-18:0, 2-18:1) [endoplasmic reticulum membrane] | several | - | - | -
r_3561: diglyceride (1-18:1, 2-18:1) transport, cytoplasm-ER membrane | diglyceride (1-18:1, 2-18:1) [cytoplasm] <-> diglyceride (1-18:1, 2-18:1) [endoplasmic reticulum membrane] | several | - | - | -
r_3562: 1-phosphatidyl-1D-myo-inositol (1-16:0, 2-16:1) transport, cytoplasm-ER membrane | 1-phosphatidyl-1D-myo-inositol (1-16:0, 2-16:1) [cytoplasm] <-> 1-phosphatidyl-1D-myo-inositol (1-16:0, 2-16:1) [endoplasmic reticulum membrane] | several | - | - | -
r_3563: 1-phosphatidyl-1D-myo-inositol (1-16:1, 2-16:1) transport, cytoplasm-ER membrane | 1-phosphatidyl-1D-myo-inositol (1-16:1, 2-16:1) [cytoplasm] <-> 1-phosphatidyl-1D-myo-inositol (1-16:1, 2-16:1) [endoplasmic reticulum membrane] | several | - | - | -
r_3564: 1-phosphatidyl-1D-myo-inositol (1-18:0, 2-16:1) transport, cytoplasm-ER membrane | 1-phosphatidyl-1D-myo-inositol (1-18:0, 2-16:1) [cytoplasm] <-> 1-phosphatidyl-1D-myo-inositol (1-18:0, 2-16:1) [endoplasmic reticulum membrane] | several | - | - | -
r_3565: 1-phosphatidyl-1D-myo-inositol (1-18:1, 2-16:1) transport, cytoplasm-ER membrane | 1-phosphatidyl-1D-myo-inositol (1-18:1, 2-16:1) [cytoplasm] <-> 1-phosphatidyl-1D-myo-inositol (1-18:1, 2-16:1) [endoplasmic reticulum membrane] | several | - | - | -
r_3566: 1-phosphatidyl-1D-myo-inositol (1-16:0, 2-18:1) transport, cytoplasm-ER membrane | 1-phosphatidyl-1D-myo-inositol (1-16:0, 2-18:1) [cytoplasm] <-> 1-phosphatidyl-1D-myo-inositol (1-16:0, 2-18:1) [endoplasmic reticulum membrane] | several | - | - | -
r_3567: 1-phosphatidyl-1D-myo-inositol (1-16:1, 2-18:1) transport, cytoplasm-ER membrane | 1-phosphatidyl-1D-myo-inositol (1-16:1, 2-18:1) [cytoplasm] <-> 1-phosphatidyl-1D-myo-inositol (1-16:1, 2-18:1) [endoplasmic reticulum membrane] | several | - | - | -
r_3568: 1-phosphatidyl-1D-myo-inositol (1-18:0, 2-18:1) transport, cytoplasm-ER membrane | 1-phosphatidyl-1D-myo-inositol (1-18:0, 2-18:1) [cytoplasm] <-> 1-phosphatidyl-1D-myo-inositol (1-18:0, 2-18:1) [endoplasmic reticulum membrane] | several | - | - | -
r_3569: 1-phosphatidyl-1D-myo-inositol (1-18:1, 2-18:1) transport, cytoplasm-ER membrane | 1-phosphatidyl-1D-myo-inositol (1-18:1, 2-18:1) [cytoplasm] <-> 1-phosphatidyl-1D-myo-inositol (1-18:1, 2-18:1) [endoplasmic reticulum membrane] | several | - | - | -
r_3570: sn-glycero-3-phosphocholine transport, ER membrane-cytoplasm | sn-glycero-3-phosphocholine [endoplasmic reticulum membrane] <-> sn-glycero-3-phosphocholine [cytoplasm] | several | - | - | -
r_3973: ergosterol ester transport, ER membrane-cytoplasm | ergosterol ester backbone [endoplasmic reticulum membrane] <-> ergosterol ester backbone [cytoplasm] | several | - | - | -
r_3987: phosphatidyl-L-serine transport, ER membrane-cytoplasm | phosphatidyl-L-serine backbone [endoplasmic reticulum membrane] <-> phosphatidyl-L-serine backbone [cytoplasm] | several | - | - | -
r_3996: phosphatidylcholine transport, ER membrane-cytoplasm | phosphatidylcholine backbone [endoplasmic reticulum membrane] <-> phosphatidylcholine backbone [cytoplasm] | several | - | - | -
r_4005: phosphatidylethanolamine transport, ER membrane-cytoplasm | phosphatidylethanolamine backbone [endoplasmic reticulum membrane] <-> phosphatidylethanolamine backbone [cytoplasm] | several | - | - | -
r_4038: triglyceride transport, ER membrane-cytoplasm | triglyceride backbone [endoplasmic reticulum membrane] <-> triglyceride backbone [cytoplasm] | several | - | - | -
r_4057: phosphatidate transport | phosphatidate backbone [endoplasmic reticulum membrane] -> phosphatidate backbone [cytoplasm] | several | - | - | -
r_4058: diglyceride transport | diglyceride backbone [endoplasmic reticulum membrane] -> diglyceride backbone [cytoplasm] | several | - | - | -
r_4059: sn-2-acyl-1-lysophosphatidylinositol transport | sn-2-acyl-1-lysophosphatidylinositol backbone [endoplasmic reticulum membrane] -> sn-2-acyl-1-lysophosphatidylinositol backbone [cytoplasm] | several | - | - | -
r_4624: ATP transport | ATP [cytoplasm] + ADP [endoplasmic reticulum membrane] <-> ADP [cytoplasm] + ATP [endoplasmic reticulum membrane] | several | 2.7.4.6 | - | -

Genes: AQY2, AQY1, GAP1